Phenylalanine, tyrosine and tryptophan biosynthesis in Mycobacterium tuberculosis (strain CCDC5180)
Subsystem of Path2Models BMID000000142136, a genome-scale metabolic model of Mycobacterium tuberculosis (strain CCDC5180). It holds 28 reactions and 18 genes.
The model assigns no subsystems; reactions are grouped by the KEGG pathway of their KEGG reaction, so a group may be only a fragment of its pathway. Arrows are two-way because the pipeline did not curate directions.

1. L-serine hydro-lyase [adding 1-C-(indol-3-yl)glycerol 3-phosphate; L-tryptophan and glyceraldehyde-3-phosphate-forming], EC 4.2.1.20
   H2O + D-glyceraldehyde 3-phosphate + L-tryptophan zwitterion ⇌ L-serine + (1S,2R)-1-C-(indol-3-yl)glycerol 3-phosphate(2-)  (intracellular)
   Genes: CCDC5180_1477 or CCDC5180_1478

2. (1S,2R)-1-C-(indol-3-yl)glycerol 3-phosphate D-glyceraldehyde-3-phosphate-lyase, EC 4.1.2.8, 4.2.1.20
   indole + D-glyceraldehyde 3-phosphate ⇌ (1S,2R)-1-C-(indol-3-yl)glycerol 3-phosphate(2-)  (intracellular)
   Genes: CCDC5180_1478

3. 1-(2-Carboxyphenylamino)-1-deoxy-D-ribulose-5-phosphate carboxy-lyase(cyclizing), EC 4.1.1.48
   H(+) + 1-(2-carboxylatophenylamino)-1-deoxy-D-ribulose 5-phosphate(3-) ⇌ CO(2) + H2O + (1S,2R)-1-C-(indol-3-yl)glycerol 3-phosphate(2-)  (intracellular)
   Genes: CCDC5180_1476

4. prephenate hydro-lyase (decarboxylating; phenylpyruvate-forming), EC 1.3.1.12, 4.2.1.51, 4.2.1.91
   H(+) + prephenate ⇌ CO(2) + H2O + keto-phenylpyruvate  (intracellular)
   Genes: CCDC5180_3516

5. L-arogenate hydro-lyase (decarboxylating; L-phenylalanine-forming), EC 4.2.1.51, 4.2.1.91
   H(+) + L-arogenate(1-) ⇌ CO(2) + H2O + L-phenylalanine  (intracellular)
   Genes: CCDC5180_3516

6. Prephenate:NAD+ oxidoreductase(decarboxylating), EC 1.3.1.12, 1.3.1.43, 1.3.1.52
   prephenate + NAD(+) ⇌ NADH(2-) + CO(2) + 3-(4-hydroxyphenyl)pyruvate  (intracellular)
   Genes: CCDC5180_3434

7. L-tyrosine:2-oxoglutarate aminotransferase, EC 2.6.1.1, 2.6.1.5, 2.6.1.57, 2.6.1.9
   2-oxoglutarate + L-tyrosine zwitterion ⇌ 3-(4-hydroxyphenyl)pyruvate + L-glutamate  (intracellular)
   Genes: CCDC5180_1465 or CCDC5180_2041 or CCDC5180_3450

8. Prephenate:NADP+ oxidoreductase(decarboxylating), EC 1.3.1.13, 1.3.1.43
   CO(2) + 3-(4-hydroxyphenyl)pyruvate + NADPH ⇌ NADP(+) + prephenate  (intracellular)
   Genes: CCDC5180_3434

9. Shikimate:NADP+ 3-oxidoreductase, EC 1.1.1.25, 1.1.1.282
   H(+) + NADPH + 3-Dehydroshikimate ⇌ NADP(+) + shikimate  (intracellular)
   Genes: CCDC5180_2322

10. ATP:shikimate 3-phosphotransferase, EC 2.7.1.71
   H(+) + 3-phosphoshikimate + ADP ⇌ ATP + shikimate  (intracellular)
   Genes: CCDC5180_2312

11. Shikimate:pyrroloquinoline-quinone 3-oxidoreductase, EC 1.1.5.8, 1.1.99.25
   3-Dehydroshikimate + pyrroloquinoline quinol(3-) ⇌ pyrroloquinoline quinone + shikimate  (intracellular)
   Genes: CCDC5180_2322

12. shikimate:NAD+ 3-oxidoreductase, EC 1.1.1.-, 1.1.1.25, 1.1.1.282
   H(+) + NADH(2-) + 3-Dehydroshikimate ⇌ shikimate + NAD(+)  (intracellular)
   Genes: CCDC5180_2322

13. L-phenylalanine:NAD+ oxidoreductase (deaminating), EC 1.4.1.20, 1.4.1.9
   H2O + NAD(+) + L-phenylalanine ⇌ H(+) + NADH(2-) + NH4(+) + keto-phenylpyruvate  (intracellular)
   Genes: CCDC5180_1465 or CCDC5180_2041 or CCDC5180_3450

14. chorismate pyruvate-lyase (amino-accepting; anthranilate-forming), EC 4.1.3.27
   H(+) + anthranilate + H2O + pyruvate ⇌ NH4(+) + chorismate(2-)  (intracellular)
   Genes: CCDC5180_1474

15. 5-O-(1-Carboxyvinyl)-3-phosphoshikimate phosphate-lyase (chorismate-forming), EC 4.2.3.5
   chorismate(2-) + phosphate ⇌ 5-O-(1-carboxylatovinyl)-3-phosphonatoshikimate  (intracellular)
   Genes: CCDC5180_2313

16. Phosphoenolpyruvate:3-phosphoshikimate 5-O-(1-carboxyvinyl)-transferase, EC 2.5.1.19
   3-phosphoshikimate + phosphoenolpyruvate ⇌ 5-O-(1-carboxylatovinyl)-3-phosphonatoshikimate + phosphate  (intracellular)
   Genes: CCDC5180_2940

17. Chorismate pyruvate-lyase (amino-accepting), EC 4.1.3.27
   H(+) + anthranilate + pyruvate + L-glutamate ⇌ chorismate(2-) + L-glutamine zwitterion  (intracellular)
   Genes: CCDC5180_1474

18. Chorismate pyruvatemutase, EC 5.4.99.5
   chorismate(2-) ⇌ prephenate  (intracellular)
   Genes: CCDC5180_1720

19. L-Phenylalanine:oxygen oxidoreductase (deaminating), EC 1.4.3.2
   H2O + dioxygen + L-phenylalanine ⇌ NH4(+) + keto-phenylpyruvate + hydrogen peroxide  (intracellular)
   Genes: CCDC5180_1465 or CCDC5180_2041 or CCDC5180_3450

20. L-Tyrosine:oxygen oxidoreductase (deaminating), EC 1.4.3.2
   H(+) + H2O + dioxygen + L-tyrosine zwitterion ⇌ H(+) + NH4(+) + 3-(4-hydroxyphenyl)pyruvate + hydrogen peroxide  (intracellular)
   Genes: CCDC5180_1465 or CCDC5180_2041 or CCDC5180_3450

21. L-tyrosine:pyruvate aminotransferase, EC 2.6.1.58
   pyruvate + L-tyrosine zwitterion ⇌ 3-(4-hydroxyphenyl)pyruvate + L-alanine zwitterion  (intracellular)
   Genes: CCDC5180_1465 or CCDC5180_2041 or CCDC5180_3450

22. L-phenylalanine:pyruvate aminotransferase, EC 2.6.1.58
   pyruvate + L-phenylalanine ⇌ keto-phenylpyruvate + L-alanine zwitterion  (intracellular)
   Genes: CCDC5180_1465 or CCDC5180_2041 or CCDC5180_3450

23. L-Phenylalanine:2-oxoglutarate aminotransferase, EC 2.6.1.1, 2.6.1.24, 2.6.1.42, 2.6.1.5, 2.6.1.57, 2.6.1.58, 2.6.1.60, 2.6.1.7, 2.6.1.9
   2-oxoglutarate + L-phenylalanine ⇌ keto-phenylpyruvate + L-glutamate  (intracellular)
   Genes: CCDC5180_1465 or CCDC5180_2041 or CCDC5180_3450

24. L-serine hydro-lyase (adding indole; L-tryptophan-forming), EC 4.2.1.122, 4.2.1.20
   H2O + L-tryptophan zwitterion ⇌ indole + L-serine  (intracellular)
   Genes: CCDC5180_1477 or CCDC5180_1478

25. Phosphoenolpyruvate:D-erythrose-4-phosphate C-(1-carboxyvinyl)transferase (phosphate hydrolysing, 2-carboxy-2-oxoethyl-forming), EC 2.5.1.54, 4.1.2.15
   H2O + D-erythrose 4-phosphate(2-) + phosphoenolpyruvate ⇌ 7-phospho-2-dehydro-3-deoxy-D-arabino-heptonate + phosphate  (intracellular)
   Genes: CCDC5180_1987

26. 2-Dehydro-3-deoxy-D-arabino-heptonate 7-phosphate phosphate-lyase (cyclyzing), EC 4.2.3.4, 4.6.1.3
   (-)-3-dehydroquinate + phosphate ⇌ 7-phospho-2-dehydro-3-deoxy-D-arabino-heptonate  (intracellular)
   Genes: CCDC5180_2311

27. N-(5-Phospho-beta-D-ribosyl)anthranilate ketol-isomerase, EC 5.3.1.24
   N-(5-phosphonato-beta-D-ribosyl)anthranilate ⇌ 1-(2-carboxylatophenylamino)-1-deoxy-D-ribulose 5-phosphate(3-)  (intracellular)
   Genes: CCDC5180_1468

28. 3-Dehydroquinate hydro-lyase, EC 4.2.1.10
   H2O + 3-Dehydroshikimate ⇌ (-)-3-dehydroquinate  (intracellular)
   Genes: CCDC5180_2310

Genes: CCDC5180_1477, CCDC5180_1478, CCDC5180_1465, CCDC5180_2041, CCDC5180_3450, CCDC5180_1987, CCDC5180_2313, CCDC5180_1476, CCDC5180_1468, CCDC5180_1474, CCDC5180_1720, CCDC5180_3516, CCDC5180_3434, CCDC5180_2940, CCDC5180_2312, CCDC5180_2322, CCDC5180_2310, CCDC5180_2311